Glyoxylate and dicarboxylate metabolism in Chlamydia psittaci 84/55
Subsystem of Path2Models BMID000000142778, a genome-scale metabolic model of Chlamydia psittaci 84/55. It holds 4 reactions and 3 genes.
The model assigns no subsystems; reactions are grouped by the KEGG pathway of their KEGG reaction, so a group may be only a fragment of its pathway. Arrows are two-way because the pipeline did not curate directions.

reaction | equation | compartment | EC | gene rule | PMID
MNXR3464_i: (S)-malate:NAD+ oxidoreductase | H(+) + NADH(2-) + oxaloacetate ⇌ NAD(+) + (S)-malate | intracellular | 1.1.1.299, 1.1.1.37, 1.1.1.38 | B595_0841 | -
MNXR2758_i: glycine synthase | glycine + (6S)-5,6,7,8-tetrahydrofolate + NAD(+) ⇌ NADH(2-) + CO(2) + NH4(+) + (6R)-5,10-methylenetetrahydrofolate | intracellular | 1.4.4.2, 1.8.1.4, 2.1.2.10 | B595_0414 | -
MNXR2619_i: 5,10-Methylenetetrahydrofolate:glycine hydroxymethyltransferase | (6R)-5,10-methylenetetrahydrofolate + H2O + glycine ⇌ L-serine + (6S)-5,6,7,8-tetrahydrofolate | intracellular | 2.1.2.1 | B595_0259 | -
MNXR5465_i: L-Serine:glyoxylate aminotransferase | L-serine + glyoxylate ⇌ glycine + 3-hydroxypyruvate | intracellular | 2.6.1.45 | B595_0259 | -